Transport, periplasmatic in Escherichia coli DEC14B (part 4 of 6)
Subsystem of AGORA2 Escherichia coli DEC14B, a genome-scale metabolic model of Escherichia coli DEC14B, version 2.01. It holds 1148 reactions.

reaction | equation | compartment | EC | gene rule | PMID
glycine betaine diffusion extracellular to periplasm | glycine betaine [extracellular space] ⇌ glycine betaine [periplasm] | several | - | - | -
Glycine betaine transport via ABC system, periplasmatic | ATP [cytosol] + glycine betaine [periplasm] + H2O [cytosol] → ADP [cytosol] + glycine betaine [cytosol] + H+ [cytosol] + phosphate [cytosol] | several | - | - | -
Glycine betaine transport via proton symport, reversible, periplasmatic | glycine betaine [periplasm] + H+ [periplasm] ⇌ glycine betaine [cytosol] + H+ [cytosol] | several | - | - | -
Glycerol 3-phosphate diffusion extracellular to periplasm | Glycerol 3-phosphate [extracellular space] ⇌ Glycerol 3-phosphate [periplasm] | several | - | - | -
sn-Glycerol 3-phosphate transport via ABC system, periplasmatic | ATP [cytosol] + Glycerol 3-phosphate [periplasm] + H2O [cytosol] → ADP [cytosol] + Glycerol 3-phosphate [cytosol] + H+ [cytosol] + phosphate [cytosol] | several | 3.6.3.20 | - | -
glycerol-3-phosphate transport in via proton symport irreversible, periplasmatic | Glycerol 3-phosphate [periplasm] + H+ [periplasm] → Glycerol 3-phosphate [cytosol] + H+ [cytosol] | several | - | - | -
glycolate diffusion extracellular to periplasm | glycolate [extracellular space] ⇌ glycolate [periplasm] | several | - | - | -
glycolate transport via proton symport, reversible, periplasmatic | glycolate [periplasm] + H+ [periplasm] ⇌ glycolate [cytosol] + H+ [cytosol] | several | - | - | -
Gly-Cys diffusion extracellular to periplasm | Gly-Cys [extracellular space] ⇌ Gly-Cys [periplasm] | several | - | - | -
Gly-Cys ABC transporter, periplasmatic | ATP [cytosol] + Gly-Cys [periplasm] + H2O [cytosol] → ADP [cytosol] + Gly-Cys [cytosol] + H+ [cytosol] + phosphate [cytosol] | several | - | - | -
Glycerol diffusion extracellular to periplasm | Glycerol [extracellular space] ⇌ Glycerol [periplasm] | several | - | - | -
Glycerol Transport via Channel, periplasmatic | Glycerol [cytosol] ⇌ Glycerol [periplasm] | several | - | - | -
Glycyl-L-glutamine diffusion extracellular to periplasm | Glycyl-L-glutamine [extracellular space] ⇌ Glycyl-L-glutamine [periplasm] | several | - | - | -
Glycyl-L-glutamine transport via ABC system, periplasmatic | ATP [cytosol] + Glycyl-L-glutamine [periplasm] + H2O [cytosol] → ADP [cytosol] + Glycyl-L-glutamine [cytosol] + H+ [cytosol] + phosphate [cytosol] | several | - | - | -
Glycyl-L-glutamate diffusion extracellular to periplasm | Glycyl-L-glutamate [extracellular space] ⇌ Glycyl-L-glutamate [periplasm] | several | - | - | -
Glycyl-L-glutamate transport via ABC system, periplasmatic | ATP [cytosol] + Glycyl-L-glutamate [periplasm] + H2O [cytosol] → ADP [cytosol] + Glycyl-L-glutamate [cytosol] + H+ [cytosol] + phosphate [cytosol] | several | - | - | -
Glycylleucine diffusion extracellular to periplasm | Glycylleucine [extracellular space] ⇌ Glycylleucine [periplasm] | several | - | - | -
Transport of Glycylleucine by the Apical Pept1 Amino Acid Transporters, periplasmatic | Glycylleucine [periplasm] + H+ [periplasm] → Glycylleucine [cytosol] + H+ [cytosol] | several | - | - | -
Glycyl-L-methionine diffusion extracellular to periplasm | Glycyl-L-methionine [extracellular space] ⇌ Glycyl-L-methionine [periplasm] | several | - | - | -
Glycyl-L-methionine transport via ABC system, periplasmatic | ATP [cytosol] + Glycyl-L-methionine [periplasm] + H2O [cytosol] → ADP [cytosol] + Glycyl-L-methionine [cytosol] + H+ [cytosol] + phosphate [cytosol] | several | - | - | -
Glycylphenylalanine diffusion extracellular to periplasm | Glycylphenylalanine [extracellular space] ⇌ Glycylphenylalanine [periplasm] | several | - | - | -
Glycyl-L-phenylalanine transport via ABC system, periplasmatic | ATP [cytosol] + Glycylphenylalanine [periplasm] + H2O [cytosol] → ADP [cytosol] + Glycylphenylalanine [cytosol] + H+ [cytosol] + phosphate [cytosol] | several | - | - | -
Glycylproline diffusion extracellular to periplasm | Glycylproline [extracellular space] ⇌ Glycylproline [periplasm] | several | - | - | -
Glycyl-L-proline transport via ABC system, periplasmatic | ATP [cytosol] + Glycylproline [periplasm] + H2O [cytosol] → ADP [cytosol] + Glycylproline [cytosol] + H+ [cytosol] + phosphate [cytosol] | several | - | - | -
Glycyl-L-tyrosine diffusion extracellular to periplasm | Glycyl-L-tyrosine [extracellular space] ⇌ Glycyl-L-tyrosine [periplasm] | several | - | - | -
Glycyl-L-tyrosine transport via ABC system, periplasmatic | ATP [cytosol] + Glycyl-L-tyrosine [periplasm] + H2O [cytosol] → ADP [cytosol] + Glycyl-L-tyrosine [cytosol] + H+ [cytosol] + phosphate [cytosol] | several | - | - | -
Glycine diffusion extracellular to periplasm | Glycine [extracellular space] ⇌ Glycine [periplasm] | several | - | - | -
Glycine Reversible Transport via Proton Symport, periplasmatic | Glycine [periplasm] + H+ [periplasm] ⇌ Glycine [cytosol] + H+ [cytosol] | several | - | - | -
Gemfibrozil 1-O-Beta-Glucuronide diffusion extracellular to periplasm | Gemfibrozil 1-O-Beta-Glucuronide [extracellular space] ⇌ Gemfibrozil 1-O-Beta-Glucuronide [periplasm] | several | - | - | -
Glucuronate transport in via proton symport Gemfibrozil 1-O-Beta-Glucuronide, periplasmatic | Gemfibrozil 1-O-Beta-Glucuronide [periplasm] + H+ [periplasm] → Gemfibrozil 1-O-Beta-Glucuronide [cytosol] + H+ [cytosol] | several | - | - | -
M3 Glucuronide diffusion extracellular to periplasm | M3 Glucuronide [extracellular space] ⇌ M3 Glucuronide [periplasm] | several | - | - | -
Glucuronate transport in via proton symport M3 Glucuronide, periplasmatic | M3 Glucuronide [periplasm] + H+ [periplasm] → M3 Glucuronide [cytosol] + H+ [cytosol] | several | - | - | -
beta-glucuronidase reaction product export Gemfibrozil M3 (Benzoic Acid Metabolite), periplasmatic | Gemfibrozil M3 (Benzoic Acid Metabolite) [cytosol] → Gemfibrozil M3 (Benzoic Acid Metabolite) [periplasm] | several | - | - | -
Gemfibrozil M3 (Benzoic Acid Metabolite) diffusion extracellular to periplasm | Gemfibrozil M3 (Benzoic Acid Metabolite) [extracellular space] ⇌ Gemfibrozil M3 (Benzoic Acid Metabolite) [periplasm] | several | - | - | -
M2 Glucuronide diffusion extracellular to periplasm | M2 Glucuronide [extracellular space] ⇌ M2 Glucuronide [periplasm] | several | - | - | -
Glucuronate transport in via proton symport M2 Glucuronide, periplasmatic | M2 Glucuronide [periplasm] + H+ [periplasm] → M2 Glucuronide [cytosol] + H+ [cytosol] | several | - | - | -
beta-glucuronidase reaction product export Gemfibrozil M2 (Benzyl Alcohol Metabolite), periplasmatic | Gemfibrozil M2 (Benzyl Alcohol Metabolite) [cytosol] → Gemfibrozil M2 (Benzyl Alcohol Metabolite) [periplasm] | several | - | - | -
Gemfibrozil M2 (Benzyl Alcohol Metabolite) diffusion extracellular to periplasm | Gemfibrozil M2 (Benzyl Alcohol Metabolite) [extracellular space] ⇌ Gemfibrozil M2 (Benzyl Alcohol Metabolite) [periplasm] | several | - | - | -
M1 Glucuronide diffusion extracellular to periplasm | M1 Glucuronide [extracellular space] ⇌ M1 Glucuronide [periplasm] | several | - | - | -
Glucuronate transport in via proton symport M1 Glucuronide, periplasmatic | M1 Glucuronide [periplasm] + H+ [periplasm] → M1 Glucuronide [cytosol] + H+ [cytosol] | several | - | - | -
beta-glucuronidase reaction product export Gemfibrozil M1 (4-Ring Hydroxylated Metabolite), periplasmatic | Gemfibrozil M1 (4-Ring Hydroxylated Metabolite) [cytosol] → Gemfibrozil M1 (4-Ring Hydroxylated Metabolite) [periplasm] | several | - | - | -
Gemfibrozil M1 (4-Ring Hydroxylated Metabolite) diffusion extracellular to periplasm | Gemfibrozil M1 (4-Ring Hydroxylated Metabolite) [extracellular space] ⇌ Gemfibrozil M1 (4-Ring Hydroxylated Metabolite) [periplasm] | several | - | - | -
beta-glucuronidase reaction product export Gemfibrozil, periplasmatic | Gemfibrozil [cytosol] → Gemfibrozil [periplasm] | several | - | - | -
Gemfibrozil diffusion extracellular to periplasm | Gemfibrozil [extracellular space] ⇌ Gemfibrozil [periplasm] | several | - | - | -
Guanosine diffusion extracellular to periplasm | Guanosine [extracellular space] ⇌ Guanosine [periplasm] | several | - | - | -
Guanosine Transport in via Proton Symport Reversible, periplasmatic | Guanosine [periplasm] + H+ [periplasm] ⇌ Guanosine [cytosol] + H+ [cytosol] | several | - | - | -
glucuronide-thiomethyl-acetaminophen conjugate diffusion extracellular to periplasm | glucuronide-thiomethyl-acetaminophen conjugate [extracellular space] ⇌ glucuronide-thiomethyl-acetaminophen conjugate [periplasm] | several | - | - | -
Glucuronate transport in via proton symport glucuronide-thiomethyl-acetaminophen conjugate, periplasmatic | glucuronide-thiomethyl-acetaminophen conjugate [periplasm] + H+ [periplasm] → glucuronide-thiomethyl-acetaminophen conjugate [cytosol] + H+ [cytosol] | several | - | - | -
Water diffusion extracellular to periplasm | H2O [extracellular space] ⇌ H2O [periplasm] | several | - | - | -
H2O Transport via Diffusion, periplasmatic | H2O [periplasm] ⇌ H2O [cytosol] | several | - | - | -
hydrogen transport, periplasmatic | Hydrogen [cytosol] ⇌ Hydrogen [periplasm] | several | - | - | -
Hydrogen diffusion extracellular to periplasm | Hydrogen [extracellular space] ⇌ Hydrogen [periplasm] | several | - | - | -
Hexadecanoate (n-C16:0) diffusion extracellular to periplasm | Hexadecanoate (n-C16:0) [extracellular space] ⇌ Hexadecanoate (n-C16:0) [periplasm] | several | - | - | -
Hexadecanoate transport via proton symport, periplasmatic | H+ [periplasm] + Hexadecanoate (n-C16:0) [periplasm] → H+ [cytosol] + Hexadecanoate (n-C16:0) [cytosol] | several | - | - | -
hexanesulfonate diffusion extracellular to periplasm | hexanesulfonate [extracellular space] ⇌ hexanesulfonate [periplasm] | several | - | - | -
hexanesulfonate transport via ABC system, periplasmatic | ATP [cytosol] + H2O [cytosol] + hexanesulfonate [periplasm] → ADP [cytosol] + H+ [cytosol] + hexanesulfonate [cytosol] + phosphate [cytosol] | several | - | - | -
Mercury (Hg+2) ABC transporter, periplasmatic | ATP [cytosol] + H2O [cytosol] + Hg2+ [cytosol] → ADP [cytosol] + H+ [cytosol] + Hg2+ [periplasm] + phosphate [cytosol] | several | - | - | -
Hg2+ diffusion extracellular to periplasm | Hg2+ [extracellular space] ⇌ Hg2+ [periplasm] | several | - | - | -
L-histidine diffusion extracellular to periplasm | L-histidine [extracellular space] ⇌ L-histidine [periplasm] | several | - | - | -
Transport of L-Histidine by Y+ Transporter, periplasmatic | L-histidine [cytosol] ⇌ L-histidine [periplasm] | several | - | - | -
L-histidine transport via ABC system, periplasmatic | ATP [cytosol] + H2O [cytosol] + L-histidine [periplasm] → ADP [cytosol] + H+ [cytosol] + L-histidine [cytosol] + phosphate [cytosol] | several | 3.6.3.21 | - | -
L histidine transport in via proton symport, periplasmatic | H+ [periplasm] + L-histidine [periplasm] → H+ [cytosol] + L-histidine [cytosol] | several | - | - | -
Hesperetin 3,7-Diglucuronide diffusion extracellular to periplasm | Hesperetin 3,7-Diglucuronide [extracellular space] ⇌ Hesperetin 3,7-Diglucuronide [periplasm] | several | - | - | -
Glucuronate transport in via proton symport Hesperetin 3 7-Diglucuronide, periplasmatic | H+ [periplasm] + Hesperetin 3,7-Diglucuronide [periplasm] → H+ [cytosol] + Hesperetin 3,7-Diglucuronide [cytosol] | several | - | - | -
Hesperetin 3-O-Glucuronide 7-Sulfate diffusion extracellular to periplasm | Hesperetin 3-O-Glucuronide 7-Sulfate [extracellular space] ⇌ Hesperetin 3-O-Glucuronide 7-Sulfate [periplasm] | several | - | - | -
Glucuronate transport in via proton symport Hesperetin 3-O-Glucuronide 7-Sulfate, periplasmatic | H+ [periplasm] + Hesperetin 3-O-Glucuronide 7-Sulfate [periplasm] → H+ [cytosol] + Hesperetin 3-O-Glucuronide 7-Sulfate [cytosol] | several | - | - | -
Hesperetin 3-O-Glucuronide (Aglycone Of Hesperidin) diffusion extracellular to periplasm | Hesperetin 3-O-Glucuronide (Aglycone Of Hesperidin) [extracellular space] ⇌ Hesperetin 3-O-Glucuronide (Aglycone Of Hesperidin) [periplasm] | several | - | - | -
Glucuronate transport in via proton symport Hesperetin 3-O-Glucuronide (Aglycone Of Hesperidin), periplasmatic | H+ [periplasm] + Hesperetin 3-O-Glucuronide (Aglycone Of Hesperidin) [periplasm] → H+ [cytosol] + Hesperetin 3-O-Glucuronide (Aglycone Of Hesperidin) [cytosol] | several | - | - | -
beta-glucuronidase reaction product export Hesperetin 3-O-Glucuronide (Aglycone Of Hesperidin), periplasmatic | Hesperetin 3-O-Glucuronide (Aglycone Of Hesperidin) [cytosol] → Hesperetin 3-O-Glucuronide (Aglycone Of Hesperidin) [periplasm] | several | - | - | -
beta-glucuronidase reaction product export Hesperetin 3-O-Sulfate, periplasmatic | Hesperetin 3-O-Sulfate [cytosol] → Hesperetin 3-O-Sulfate [periplasm] | several | - | - | -
Hesperetin 3-O-Sulfate diffusion extracellular to periplasm | Hesperetin 3-O-Sulfate [extracellular space] ⇌ Hesperetin 3-O-Sulfate [periplasm] | several | - | - | -
Hesperetin 7-O-Glucuronide 3-Sulfate diffusion extracellular to periplasm | Hesperetin 7-O-Glucuronide 3-Sulfate [extracellular space] ⇌ Hesperetin 7-O-Glucuronide 3-Sulfate [periplasm] | several | - | - | -
Glucuronate transport in via proton symport Hesperetin 7-O-Glucuronide 3-Sulfate, periplasmatic | H+ [periplasm] + Hesperetin 7-O-Glucuronide 3-Sulfate [periplasm] → H+ [cytosol] + Hesperetin 7-O-Glucuronide 3-Sulfate [cytosol] | several | - | - | -
Hesperetin 7-O-Glucuronide (Aglycone Of Hesperidin) diffusion extracellular to periplasm | Hesperetin 7-O-Glucuronide (Aglycone Of Hesperidin) [extracellular space] ⇌ Hesperetin 7-O-Glucuronide (Aglycone Of Hesperidin) [periplasm] | several | - | - | -
Glucuronate transport in via proton symport Hesperetin 7-O-Glucuronide (Aglycone Of Hesperidin), periplasmatic | H+ [periplasm] + Hesperetin 7-O-Glucuronide (Aglycone Of Hesperidin) [periplasm] → H+ [cytosol] + Hesperetin 7-O-Glucuronide (Aglycone Of Hesperidin) [cytosol] | several | - | - | -
beta-glucuronidase reaction product export Hesperetin 7-O-Glucuronide (Aglycone Of Hesperidin), periplasmatic | Hesperetin 7-O-Glucuronide (Aglycone Of Hesperidin) [cytosol] → Hesperetin 7-O-Glucuronide (Aglycone Of Hesperidin) [periplasm] | several | - | - | -
beta-glucuronidase reaction product export Hesperetin 7-O-Sulfate, periplasmatic | Hesperetin 7-O-Sulfate [cytosol] → Hesperetin 7-O-Sulfate [periplasm] | several | - | - | -
Hesperetin 7-O-Sulfate diffusion extracellular to periplasm | Hesperetin 7-O-Sulfate [extracellular space] ⇌ Hesperetin 7-O-Sulfate [periplasm] | several | - | - | -
beta-glucuronidase reaction product export Hesperetin, periplasmatic | Hesperetin [cytosol] → Hesperetin [periplasm] | several | - | - | -
Hesperetin diffusion extracellular to periplasm | Hesperetin [extracellular space] ⇌ Hesperetin [periplasm] | several | - | - | -
Hypoxanthine diffusion extracellular to periplasm | Hypoxanthine [extracellular space] ⇌ Hypoxanthine [periplasm] | several | - | - | -
Hypoxanthine transport irreversible, periplasmatic | Hypoxanthine [periplasm] → Hypoxanthine [cytosol] | several | - | - | -
proton diffusion extracellular to periplasm | H+ [extracellular space] ⇌ H+ [periplasm] | several | - | - | -
ibuprofen acyl glucuronide diffusion extracellular to periplasm | ibuprofen acyl glucuronide [extracellular space] ⇌ ibuprofen acyl glucuronide [periplasm] | several | - | - | -
Glucuronate transport in via proton symport ibuprofen acyl glucuronide, periplasmatic | H+ [periplasm] + ibuprofen acyl glucuronide [periplasm] → H+ [cytosol] + ibuprofen acyl glucuronide [cytosol] | several | - | - | -
beta-glucuronidase reaction product export ibuprofen-S, periplasmatic | ibuprofen-S [cytosol] → ibuprofen-S [periplasm] | several | - | - | -
ibuprofen-S diffusion extracellular to periplasm | ibuprofen-S [extracellular space] ⇌ ibuprofen-S [periplasm] | several | - | - | -
L-Idonate diffusion extracellular to periplasm | L-Idonate [extracellular space] ⇌ L-Idonate [periplasm] | several | - | - | -
L-idonate transport via proton symport, reversible, periplasmatic | H+ [periplasm] + L-Idonate [periplasm] ⇌ H+ [cytosol] + L-Idonate [cytosol] | several | 3.6.3 | - | -
L-isoleucine diffusion extracellular to periplasm | L-isoleucine [extracellular space] ⇌ L-isoleucine [periplasm] | several | - | - | -
L-isoleucine transport via ABC system, periplasmatic | ATP [cytosol] + H2O [cytosol] + L-isoleucine [periplasm] → ADP [cytosol] + H+ [cytosol] + L-isoleucine [cytosol] + phosphate [cytosol] | several | - | - | -
L-isoleucine reversible transport via proton symport, periplasmatic | H+ [periplasm] + L-isoleucine [periplasm] ⇌ H+ [cytosol] + L-isoleucine [cytosol] | several | - | - | -
Indomethacin Glucuronide diffusion extracellular to periplasm | Indomethacin Glucuronide [extracellular space] ⇌ Indomethacin Glucuronide [periplasm] | several | - | - | -
Glucuronate transport in via proton symport Indomethacin Glucuronide, periplasmatic | H+ [periplasm] + Indomethacin Glucuronide [periplasm] → H+ [cytosol] + Indomethacin Glucuronide [cytosol] | several | - | - | -
beta-glucuronidase reaction product export Indomethacin, periplasmatic | Indomethacin [cytosol] → Indomethacin [periplasm] | several | - | - | -
Indomethacin diffusion extracellular to periplasm | Indomethacin [extracellular space] ⇌ Indomethacin [periplasm] | several | - | - | -
indole-3-acetate diffusion extracellular to periplasm | indole-3-acetate [extracellular space] ⇌ indole-3-acetate [periplasm] | several | - | - | -
Indole-3-acetate transport in via proton symport reversible, periplasmatic | H+ [periplasm] + indole-3-acetate [periplasm] ⇌ H+ [cytosol] + indole-3-acetate [cytosol] | several | - | - | -
Indole diffusion extracellular to periplasm | Indole [extracellular space] ⇌ Indole [periplasm] | several | - | - | -
Indole transport via proton symport, reversible, periplasmatic | H+ [periplasm] + Indole [periplasm] ⇌ H+ [cytosol] + Indole [cytosol] | several | - | - | -
Inosine diffusion extracellular to periplasm | Inosine [extracellular space] ⇌ Inosine [periplasm] | several | - | - | -
Inosine Transport in via Proton Symport, Reversible, periplasmatic | H+ [periplasm] + Inosine [periplasm] ⇌ H+ [cytosol] + Inosine [cytosol] | several | - | - | -
Indanyl Glucuronide M1 diffusion extracellular to periplasm | Indanyl Glucuronide M1 [extracellular space] ⇌ Indanyl Glucuronide M1 [periplasm] | several | - | - | -
Glucuronate transport in via proton symport Indanyl Glucuronide M1, periplasmatic | H+ [periplasm] + Indanyl Glucuronide M1 [periplasm] → H+ [cytosol] + Indanyl Glucuronide M1 [cytosol] | several | - | - | -
beta-glucuronidase reaction product export Indinavir, periplasmatic | Indinavir [cytosol] → Indinavir [periplasm] | several | - | - | -
Indinavir diffusion extracellular to periplasm | Indinavir [extracellular space] ⇌ Indinavir [periplasm] | several | - | - | -
Isethionic acid diffusion extracellular to periplasm | Isethionic acid [extracellular space] ⇌ Isethionic acid [periplasm] | several | - | - | -
isethionate transport via ABC system, periplasmatic | ATP [cytosol] + H2O [cytosol] + Isethionic acid [periplasm] → ADP [cytosol] + H+ [cytosol] + Isethionic acid [cytosol] + phosphate [cytosol] | several | - | - | -
Isosorbide 5-Mononitrate 2-Beta-D-Glucuronide diffusion extracellular to periplasm | Isosorbide 5-Mononitrate 2-Beta-D-Glucuronide [extracellular space] ⇌ Isosorbide 5-Mononitrate 2-Beta-D-Glucuronide [periplasm] | several | - | - | -
Glucuronate transport in via proton symport Isosorbide 5-Mononitrate 2-Beta-D-Glucuronide, periplasmatic | H+ [periplasm] + Isosorbide 5-Mononitrate 2-Beta-D-Glucuronide [periplasm] → H+ [cytosol] + Isosorbide 5-Mononitrate 2-Beta-D-Glucuronide [cytosol] | several | - | - | -
beta-glucuronidase reaction product export Isosorbide 5-Mononitrate, periplasmatic | Isosorbide 5-Mononitrate [cytosol] → Isosorbide 5-Mononitrate [periplasm] | several | - | - | -
Isosorbide 5-Mononitrate  diffusion extracellular to periplasm | Isosorbide 5-Mononitrate [extracellular space] ⇌ Isosorbide 5-Mononitrate [periplasm] | several | - | - | -
Ketoprofen Glucuronide diffusion extracellular to periplasm | Ketoprofen Glucuronide [extracellular space] ⇌ Ketoprofen Glucuronide [periplasm] | several | - | - | -
Glucuronate transport in via proton symport Ketoprofen Glucuronide, periplasmatic | H+ [periplasm] + Ketoprofen Glucuronide [periplasm] → H+ [cytosol] + Ketoprofen Glucuronide [cytosol] | several | - | - | -
beta-glucuronidase reaction product export Ketoprofen (2-(3-Benzoylphenyl)Propionic Acid), periplasmatic | Ketoprofen (2-(3-Benzoylphenyl)Propionic Acid) [cytosol] → Ketoprofen (2-(3-Benzoylphenyl)Propionic Acid) [periplasm] | several | - | - | -
Ketoprofen (2-(3-Benzoylphenyl)Propionic Acid) diffusion extracellular to periplasm | Ketoprofen (2-(3-Benzoylphenyl)Propionic Acid) [extracellular space] ⇌ Ketoprofen (2-(3-Benzoylphenyl)Propionic Acid) [periplasm] | several | - | - | -
potassium diffusion extracellular to periplasm | potassium [extracellular space] ⇌ potassium [periplasm] | several | - | - | -
potassium transport via uniport reversible (facilitated diffusion), periplasmatic | potassium [periplasm] ⇌ potassium [cytosol] | several | - | - | -
potassium proton antiporter irreversible, periplasmatic | H+ [periplasm] + potassium [cytosol] → H+ [cytosol] + potassium [periplasm] | several | - | - | -
Lactulose diffusion extracellular to periplasm | Lactulose [extracellular space] ⇌ Lactulose [periplasm] | several | - | - | -
Lactulose transport via proton symport, periplasmatic | H+ [periplasm] + Lactulose [periplasm] ⇌ H+ [cytosol] + Lactulose [cytosol] | several | - | - | -
D-lactate diffusion extracellular to periplasm | D-lactate [extracellular space] ⇌ D-lactate [periplasm] | several | - | - | -
D-Lactate Transport via Proton Symport, periplasmatic | H+ [periplasm] + D-lactate [periplasm] ⇌ H+ [cytosol] + D-lactate [cytosol] | several | - | - | -
L-lactate diffusion extracellular to periplasm | L-lactate [extracellular space] ⇌ L-lactate [periplasm] | several | - | - | -
L-Lactate Reversible Transport via Proton Symport, periplasmatic | H+ [periplasm] + L-lactate [periplasm] ⇌ H+ [cytosol] + L-lactate [cytosol] | several | - | - | -
Lactose diffusion extracellular to periplasm | Lactose [extracellular space] ⇌ Lactose [periplasm] | several | - | - | -
lactose transport via ABC system (import), periplasmatic | ATP [cytosol] + H2O [cytosol] + Lactose [periplasm] → ADP [cytosol] + H+ [cytosol] + Lactose [cytosol] + phosphate [cytosol] | several | - | - | -
Lactose transport via proton symport, periplasmatic | H+ [periplasm] + Lactose [periplasm] ⇌ H+ [cytosol] + Lactose [cytosol] | several | - | - | -
L-cysteate(1-) diffusion extracellular to periplasm | L-cysteate(1-) [extracellular space] ⇌ L-cysteate(1-) [periplasm] | several | - | - | -
L-cysteate transport via ABC system, periplasmatic | L-cysteate(1-) [periplasm] + ATP [cytosol] + H2O [cytosol] → L-cysteate(1-) [cytosol] + ADP [cytosol] + H+ [cytosol] + phosphate [cytosol] | several | - | - | -
L-leucine diffusion extracellular to periplasm | L-leucine [extracellular space] ⇌ L-leucine [periplasm] | several | - | - | -
L-leucine transport via ABC system, periplasmatic | ATP [cytosol] + H2O [cytosol] + L-leucine [periplasm] → ADP [cytosol] + H+ [cytosol] + L-leucine [cytosol] + phosphate [cytosol] | several | - | - | -
L-leucine reversible transport via proton symport, periplasmatic | H+ [periplasm] + L-leucine [periplasm] ⇌ H+ [cytosol] + L-leucine [cytosol] | several | - | - | -
beta-glucuronidase reaction product export Losartan-E3174/ losartan-M6, periplasmatic | Losartan-E3174/ losartan-M6 [cytosol] → Losartan-E3174/ losartan-M6 [periplasm] | several | - | - | -
Losartan-E3174/ losartan-M6 diffusion extracellular to periplasm | Losartan-E3174/ losartan-M6 [extracellular space] ⇌ Losartan-E3174/ losartan-M6 [periplasm] | several | - | - | -
Losartan-N1-glucuronide diffusion extracellular to periplasm | Losartan-N1-glucuronide [extracellular space] ⇌ Losartan-N1-glucuronide [periplasm] | several | - | - | -
Glucuronate transport in via proton symport Losartan-N1-glucuronide, periplasmatic | H+ [periplasm] + Losartan-N1-glucuronide [periplasm] → H+ [cytosol] + Losartan-N1-glucuronide [cytosol] | several | - | - | -
Losartan-M4 (glucuronide derivative) diffusion extracellular to periplasm | Losartan-M4 (glucuronide derivative) [extracellular space] ⇌ Losartan-M4 (glucuronide derivative) [periplasm] | several | - | - | -
Glucuronate transport in via proton symport Losartan-M4 (glucuronide derivative), periplasmatic | H+ [periplasm] + Losartan-M4 (glucuronide derivative) [periplasm] → H+ [cytosol] + Losartan-M4 (glucuronide derivative) [cytosol] | several | - | - | -
Losartan-N2-glucuronide / Losartan-M7 diffusion extracellular to periplasm | Losartan-N2-glucuronide / Losartan-M7 [extracellular space] ⇌ Losartan-N2-glucuronide / Losartan-M7 [periplasm] | several | - | - | -
Glucuronate transport in via proton symport Losartan-N2-glucuronide / Losartan-M7, periplasmatic | H+ [periplasm] + Losartan-N2-glucuronide / Losartan-M7 [periplasm] → H+ [cytosol] + Losartan-N2-glucuronide / Losartan-M7 [cytosol] | several | - | - | -
beta-glucuronidase reaction product export Losartan, periplasmatic | Losartan [cytosol] → Losartan [periplasm] | several | - | - | -
Losartan diffusion extracellular to periplasm | Losartan [extracellular space] ⇌ Losartan [periplasm] | several | - | - | -
L-lysine diffusion extracellular to periplasm | L-lysine [extracellular space] ⇌ L-lysine [periplasm] | several | - | - | -
Glycodeoxycholic Acid diffusion extracellular to periplasm | Glycodeoxycholic Acid [extracellular space] ⇌ Glycodeoxycholic Acid [periplasm] | several | - | - | -
Maltohexaose diffusion extracellular to periplasm | Maltohexaose [extracellular space] ⇌ Maltohexaose [periplasm] | several | - | - | -
maltohexaose transport via ABC system, periplasmatic | ATP [cytosol] + H2O [cytosol] + Maltohexaose [periplasm] → ADP [cytosol] + H+ [cytosol] + Maltohexaose [cytosol] + phosphate [cytosol] | several | - | - | -
maltotriose diffusion extracellular to periplasm | maltotriose [extracellular space] ⇌ maltotriose [periplasm] | several | - | - | -
Maltotriose transport via ABC system, periplasmatic | ATP [cytosol] + H2O [cytosol] + maltotriose [periplasm] → ADP [cytosol] + H+ [cytosol] + maltotriose [cytosol] + phosphate [cytosol] | several | 3.6.3 | - | -
Maltose diffusion extracellular to periplasm | Maltose [extracellular space] ⇌ Maltose [periplasm] | several | - | - | -
maltose transport via ABC system, periplasmatic | ATP [cytosol] + H2O [cytosol] + Maltose [periplasm] → ADP [cytosol] + H+ [cytosol] + Maltose [cytosol] + phosphate [cytosol] | several | 3.6.3.19 | - | -
maltose transport via PEP:Pyr PTS, periplasmatic | Maltose [periplasm] + Phosphoenolpyruvate [cytosol] → Maltose 6-phosphate [cytosol] + Pyruvate [cytosol] | several | - | - | -
(S)-malate(2-) diffusion extracellular to periplasm | L-malate [extracellular space] ⇌ L-malate [periplasm] | several | - | - | -
Malate transport via proton symport (2 H), periplasmatic | 2 H+ [periplasm] + L-malate [periplasm] → 2 H+ [cytosol] + L-malate [cytosol] | several | - | - | -
L-malate reversible transport via proton symport, periplasmatic | H+ [periplasm] + L-malate [periplasm] ⇌ H+ [cytosol] + L-malate [cytosol] | several | - | - | -
D-Mannose 6-phosphate diffusion extracellular to periplasm | D-Mannose 6-phosphate [extracellular space] ⇌ D-Mannose 6-phosphate [periplasm] | several | - | - | -
Mannose-6-phosphate transport via phosphate antiport, periplasmatic | D-Mannose 6-phosphate [periplasm] + 2 phosphate [cytosol] → D-Mannose 6-phosphate [cytosol] + 2 phosphate [periplasm] | several | - | - | -
mannotriose (beta-1,4) diffusion extracellular to periplasm | mannotriose (beta-1,4) [extracellular space] ⇌ mannotriose (beta-1,4) [periplasm] | several | - | - | -
mannotriose transport via ABC transporter, periplasmatic | ATP [cytosol] + H2O [cytosol] + mannotriose (beta-1,4) [periplasm] → ADP [cytosol] + H+ [cytosol] + mannotriose (beta-1,4) [cytosol] + phosphate [cytosol] | several | - | - | -
D-Mannose diffusion extracellular to periplasm | D-Mannose [extracellular space] ⇌ D-Mannose [periplasm] | several | - | - | -
mannose transport via ABC transporter, periplasmatic | ATP [cytosol] + H2O [cytosol] + D-Mannose [periplasm] → ADP [cytosol] + H+ [cytosol] + D-Mannose [cytosol] + phosphate [cytosol] | several | - | - | -
D-mannose transport via PEP:Pyr PTS, periplasmatic | D-Mannose [periplasm] + Phosphoenolpyruvate [cytosol] → D-Mannose 6-phosphate [cytosol] + Pyruvate [cytosol] | several | - | - | -
Midazolam-Glucuronide diffusion extracellular to periplasm | Midazolam-Glucuronide [extracellular space] ⇌ Midazolam-Glucuronide [periplasm] | several | - | - | -
Glucuronate transport in via proton symport Midazolam-glucuronide, periplasmatic | H+ [periplasm] + Midazolam-Glucuronide [periplasm] → H+ [cytosol] + Midazolam-Glucuronide [cytosol] | several | - | - | -
Midazolam Glucuronide diffusion extracellular to periplasm | Midazolam Glucuronide [extracellular space] ⇌ Midazolam Glucuronide [periplasm] | several | - | - | -
Glucuronate transport in via proton symport Midazolam Glucuronide, periplasmatic | H+ [periplasm] + Midazolam Glucuronide [periplasm] → H+ [cytosol] + Midazolam Glucuronide [cytosol] | several | - | - | -
beta-glucuronidase reaction product export Midazolam, periplasmatic | Midazolam [cytosol] → Midazolam [periplasm] | several | - | - | -
Midazolam diffusion extracellular to periplasm | Midazolam [extracellular space] ⇌ Midazolam [periplasm] | several | - | - | -
Melibiose diffusion extracellular to periplasm | Melibiose [extracellular space] ⇌ Melibiose [periplasm] | several | - | - | -
Melibiose transport in via symport, reversible, periplasmatic | H+ [periplasm] + Melibiose [periplasm] ⇌ H+ [cytosol] + Melibiose [cytosol] | several | - | - | -
methanol diffusion extracellular to periplasm | methanol [extracellular space] ⇌ methanol [periplasm] | several | - | - | -
Methanol Diffusion, periplasmatic | methanol [periplasm] ⇌ methanol [cytosol] | several | - | - | -
L-methionyl-L-alanine diffusion extracellular to periplasm | L-methionyl-L-alanine [extracellular space] ⇌ L-methionyl-L-alanine [periplasm] | several | - | - | -
L-methionyl-L-alanine transport via ABC system, periplasmatic | ATP [cytosol] + H2O [cytosol] + L-methionyl-L-alanine [periplasm] → ADP [cytosol] + H+ [cytosol] + L-methionyl-L-alanine [cytosol] + phosphate [cytosol] | several | - | - | -
L-methionine-R-sulfoxide diffusion extracellular to periplasm | L-methionine-R-sulfoxide [extracellular space] ⇌ L-methionine-R-sulfoxide [periplasm] | several | - | - | -
L-methionine R-oxide transport via ABC system, periplasmatic | ATP [cytosol] + H2O [cytosol] + L-methionine-R-sulfoxide [periplasm] → ADP [cytosol] + H+ [cytosol] + L-methionine-R-sulfoxide [cytosol] + phosphate [cytosol] | several | - | - | -
L-Methionine Sulfoxide diffusion extracellular to periplasm | L-Methionine Sulfoxide [extracellular space] ⇌ L-Methionine Sulfoxide [periplasm] | several | - | - | -
L-methionine S-oxide transport via ABC system, periplasmatic | ATP [cytosol] + H2O [cytosol] + L-Methionine Sulfoxide [periplasm] → ADP [cytosol] + H+ [cytosol] + L-Methionine Sulfoxide [cytosol] + phosphate [cytosol] | several | - | - | -
D-Methionine diffusion extracellular to periplasm | D-Methionine [extracellular space] ⇌ D-Methionine [periplasm] | several | - | - | -
D-methionine transport via ABC system, periplasmatic | ATP [cytosol] + H2O [cytosol] + D-Methionine [periplasm] → ADP [cytosol] + H+ [cytosol] + D-Methionine [cytosol] + phosphate [cytosol] | several | - | - | -
L-methionine diffusion extracellular to periplasm | L-methionine [extracellular space] ⇌ L-methionine [periplasm] | several | - | - | -
L-methionine transport via ABC system, periplasmatic | ATP [cytosol] + H2O [cytosol] + L-methionine [periplasm] → ADP [cytosol] + H+ [cytosol] + L-methionine [cytosol] + phosphate [cytosol] | several | - | - | -
magnesium diffusion extracellular to periplasm | magnesium [extracellular space] ⇌ magnesium [periplasm] | several | - | - | -
magnesium transport via ABC system, periplasmatic | ATP [cytosol] + H2O [cytosol] + magnesium [periplasm] → ADP [cytosol] + H+ [cytosol] + magnesium [cytosol] + phosphate [cytosol] | several | - | - | -
magnesium transport in/out via permease (no H+), periplasmatic | magnesium [cytosol] ⇌ magnesium [periplasm] | several | - | - | -
Misonidazole Glucuronide diffusion extracellular to periplasm | Misonidazole Glucuronide [extracellular space] ⇌ Misonidazole Glucuronide [periplasm] | several | - | - | -
Glucuronate transport in via proton symport Misonidazole Glucuronide, periplasmatic | H+ [periplasm] + Misonidazole Glucuronide [periplasm] → H+ [cytosol] + Misonidazole Glucuronide [cytosol] | several | - | - | -
beta-glucuronidase reaction product export Misonidazole, periplasmatic | Misonidazole [cytosol] → Misonidazole [periplasm] | several | - | - | -
Misonidazole diffusion extracellular to periplasm | Misonidazole [extracellular space] ⇌ Misonidazole [periplasm] | several | - | - | -
Menaquinone Secretion/ Uptake (Menaquinone 8), periplasmatic | Menaquinone 8 [cytosol] ⇌ Menaquinone 8 [periplasm] | several | - | - | -
Menaquinone 8 diffusion extracellular to periplasm | Menaquinone 8 [extracellular space] ⇌ Menaquinone 8 [periplasm] | several | - | - | -
Mn2+ diffusion extracellular to periplasm | Mn2+ [extracellular space] ⇌ Mn2+ [periplasm] | several | - | - | -
manganese transport in via proton symport, periplasmatic | H+ [periplasm] + Mn2+ [periplasm] → H+ [cytosol] + Mn2+ [cytosol] | several | - | - | -
D-Mannitol diffusion extracellular to periplasm | D-Mannitol [extracellular space] ⇌ D-Mannitol [periplasm] | several | - | - | -